One subsystem of AGORA2 Acinetobacter baumannii AB 2008 15 69, a genome-scale metabolic model of Acinetobacter baumannii AB 2008 15 69, version 2.01: 12 reactions and 11 genes.

1. adenylsuccinate lyase, EC 4.3.2.2
   N6-(1,2-Dicarboxyethyl)-AMP <=> AMP + Fumarate  (cytosol)
   Genes: B754_RS0116320

2. adenylosuccinate lyase, EC 4.3.2.2
   (S)-2-[5-Amino-1-(5-phospho-D-ribosyl)imidazole-4-carboxamido]succinate <=> 5-Amino-1-(5-Phospho-D-ribosyl)imidazole-4-carboxamide + Fumarate  (cytosol)
   Genes: B754_RS0116320

3. Phosphoribosylaminoimidazolecarboxamide Formyltransferase, EC 2.1.2.3
   10-Formyltetrahydrofolate + 5-Amino-1-(5-Phospho-D-ribosyl)imidazole-4-carboxamide <=> 5-Formamido-1-(5-phospho-D-ribosyl)imidazole-4-carboxamide + 5,6,7,8-Tetrahydrofolate  (cytosol)
   Genes: 1221258.3.1256_12.peg

4. IMP Cyclohydrolase, EC 2.1.2.3, 3.5.4.10
   H2O + IMP <=> 5-Formamido-1-(5-phospho-D-ribosyl)imidazole-4-carboxamide  (cytosol)
   Genes: 1221258.3.1256_12.peg

5. Glutamine Phosphoribosyldiphosphate Amidotransferase, EC 2.4.2.14
   L-glutamine + H2O + 5-Phospho-alpha-D-ribose 1-diphosphate => L-glutamate + Diphosphate + 5-Phospho-beta-D-ribosylamine  (cytosol)
   Genes: 1221258.3.3613.peg

6. phosphoribosylglycinamide synthetase, EC 6.3.4.13
   ATP + Glycine + 5-Phospho-beta-D-ribosylamine => ADP + N1-(5-Phospho-D-ribosyl)glycinamide + H+ + phosphate  (cytosol)
   Genes: 1221258.3.1255.peg

7. phosphoribosylglycinamide formyltransferase, irreversible, EC 2.1.2.2
   10-Formyltetrahydrofolate + N1-(5-Phospho-D-ribosyl)glycinamide => N2-Formyl-N1-(5-phospho-D-ribosyl)glycinamide + H+ + 5,6,7,8-Tetrahydrofolate  (cytosol)
   Genes: 1221258.3.3041_4.peg or 1221258.3.802_3.peg

8. Phosphoribosylformylglycinamidine Synthase, EC 6.3.5.3
   ATP + N2-Formyl-N1-(5-phospho-D-ribosyl)glycinamide + L-glutamine + H2O => ADP + 2-(Formamido)-N1-(5-phospho-D-ribosyl)acetamidine + L-glutamate + H+ + phosphate  (cytosol)
   Genes: 1221258.3.780_5_6.peg or 1221258.3.780_5_6.peg

9. phosphoribosylaminoimidazole synthase, EC 6.3.3.1
   ATP + 2-(Formamido)-N1-(5-phospho-D-ribosyl)acetamidine => ADP + 5-amino-1-(5-phospho-D-ribosyl)imidazole + 2 H+ + phosphate  (cytosol)
   Genes: 1221258.3.801_8.peg

10. Phosphoribosylaminoimidazole carboxylase, EC 4.1.1.21
   5-amino-1-(5-phospho-D-ribosyl)imidazole + ATP + Bicarbonate => 5-amino-1-(5-phospho-D-ribosyl)imidazole-4-carboxylate + ADP + H+ + phosphate  (cytosol)
   Genes: 1221258.3.2958_9.peg

11. phosphoribosylaminoimidazolesuccinocarboxamide synthase, EC 6.3.2.6
   5-amino-1-(5-phospho-D-ribosyl)imidazole-4-carboxylate + L-aspartate + ATP => (S)-2-[5-Amino-1-(5-phospho-D-ribosyl)imidazole-4-carboxamido]succinate + ADP + H+ + phosphate  (cytosol)
   Genes: 1221258.3.518_10.peg

12. GAR transformylase-T, EC 2.1.2.-
   ATP + Formate + N1-(5-Phospho-D-ribosyl)glycinamide => ADP + N2-Formyl-N1-(5-phospho-D-ribosyl)glycinamide + H+ + phosphate  (cytosol)
   Genes: B754_RS0115570

Genes: B754_RS0116320, 1221258.3.1256_12.peg, 1221258.3.2958_9.peg, 1221258.3.3041_4.peg, 1221258.3.802_3.peg, B754_RS0115570, 1221258.3.3613.peg, 1221258.3.1255.peg, 1221258.3.801_8.peg, 1221258.3.518_10.peg, 1221258.3.780_5_6.peg

Subsystem: Purine synthesis